Lactobacillus reuteri I5007 (Tjmoutinho/Lactobacillus): Fructose and mannose metabolism
Organism: Limosilactobacillus reuteri I5007
7 reactions and 7 genes.
The model file names no subsystems; reactions are grouped by the subsystem or pathway that their identifiers have in BiGG, VMH, KEGG or MetaCyc, so a group may be only a fragment of its pathway.

reaction | equation | compartment | EC | gene rule | PMID
D-Glucitol:NAD+ 2-oxidoreductase | NAD + Sorbitol <-> NADH + H+ + D-Fructose | cytosol | 1.1.1.124, 1.1.1.138, 1.1.1.14 | 1340495_._3_._peg_._175 | -
ATP:D-fructose 1-phosphotransferase | ATP + D-Fructose <-> ADP + H+ + D-fructose-1-phosphate | cytosol | 2.7.1.3 | 1340495_._3_._peg_._366 | -
ATP:D-fructose-1-phosphate 6-phosphotransferase | ATP + D-fructose-1-phosphate <-> ADP + H+ + D-fructose-1,6-bisphosphate | cytosol | 2.7.1.56 | 1340495_._3_._peg_._267 | -
D-Fructose 1-phosphate D-glyceraldehyde-3-phosphate-lyase | D-fructose-1-phosphate <-> Glycerone-phosphate + D-Glyceraldehyde | cytosol | 4.1.2.13 | 1340495_._3_._peg_._1722 | -
L-Rhamnulose-1-phosphate lactaldehyde-lyase | L-Rhamnulose 1-phosphate <-> Glycerone-phosphate + L-Lactaldehyde | cytosol | 4.1.2.19 | 1340495_._3_._peg_._306 | -
ATP:D-glyceraldehyde 3-phosphotransferase | ATP + D-Glyceraldehyde <-> ADP + H+ + Glyceraldehyde3-phosphate | cytosol | 2.7.1.28 | 1340495_._3_._peg_._1286 | -
D-Mannose 6-phosphate 1,6-phosphomutase | D-mannose-6-phosphate <-> D-Mannose1-phosphate | cytosol | 5.4.2.8 | 1340495_._3_._peg_._1562 | -